wax esters biosynthesis II in an organism or community that the file does not name
Subsystem of GCA_042849935.1 (dienerlab/2026_strain_course), a genome-scale metabolic model of an organism or community that the file does not name. It holds 33 reactions and 2 genes.

reaction | equation | compartment | EC | gene rule | PMID
Butanoate:CoA ligase (AMP-forming) | ATP + CoA + Butyrate → PPi + H+ + AMP + Butyryl-CoA | cytosol | 6.2.1.2, 6.2.1.3 | BAABZL010000001_1_4392 or BAABZL010000001_1_556 | -
Palmitate:CoA ligase (AMP-forming) | ATP + CoA + Palmitate → PPi + H+ + AMP + Palmitoyl-CoA | cytosol | 6.2.1.2, 6.2.1.3 | BAABZL010000001_1_4392 or BAABZL010000001_1_556 | -
FACOAL140(ISO) | ATP + CoA + fa1 → PPi + AMP + fa1coa | cytosol | 6.2.1.2, 6.2.1.3 | BAABZL010000001_1_4392 or BAABZL010000001_1_556 | -
FACOAL150(anteiso) | ATP + CoA + fa4 → PPi + AMP + fa4coa | cytosol | 6.2.1.2, 6.2.1.3 | BAABZL010000001_1_4392 or BAABZL010000001_1_556 | -
FACOAL150(ISO) | ATP + CoA + fa3 → PPi + AMP + fa3coa | cytosol | 6.2.1.2, 6.2.1.3 | BAABZL010000001_1_4392 or BAABZL010000001_1_556 | -
FACOAL160(ISO) | ATP + CoA + fa6 → PPi + AMP + fa6coa | cytosol | 6.2.1.2, 6.2.1.3 | BAABZL010000001_1_4392 or BAABZL010000001_1_556 | -
FACOAL170(anteiso) | ATP + CoA + fa12 → PPi + AMP + fa12coa | cytosol | 6.2.1.2, 6.2.1.3 | BAABZL010000001_1_4392 or BAABZL010000001_1_556 | -
FACOAL170(ISO) | ATP + CoA + fa11 → PPi + AMP + fa11coa | cytosol | 6.2.1.2, 6.2.1.3 | BAABZL010000001_1_4392 or BAABZL010000001_1_556 | -
acyl-coenzyme A ligase | ATP + CoA + Myristic acid → PPi + H+ + AMP + Myristoyl-CoA | cytosol | 6.2.1.2, 6.2.1.3 | BAABZL010000001_1_4392 or BAABZL010000001_1_556 | -
fatty-acid-CoA ligase (decanoate transport via vectoral Co-A coupling) | ATP [cytosol] + CoA [cytosol] + H+ [extracellular space] + Decanoate [extracellular space] → PPi [cytosol] + 2 H+ [cytosol] + AMP [cytosol] + Decanoyl-CoA [cytosol] | several | 6.2.1.2, 6.2.1.3 | BAABZL010000001_1_4392 or BAABZL010000001_1_556 | -
fatty-acid-CoA ligase (dodecanoate transport via vectoral Co-A coupling) | ATP [cytosol] + CoA [cytosol] + H+ [extracellular space] + ddca [extracellular space] → PPi [cytosol] + 2 H+ [cytosol] + AMP [cytosol] + Lauroyl-CoA [cytosol] | several | 6.2.1.2, 6.2.1.3 | BAABZL010000001_1_4392 or BAABZL010000001_1_556 | -
fatty-acid-CoA ligase (tetradecanoate transport via vectoral Co-A coupling) | ATP [cytosol] + CoA [cytosol] + H+ [extracellular space] + Myristic acid [extracellular space] → PPi [cytosol] + 2 H+ [cytosol] + AMP [cytosol] + Myristoyl-CoA [cytosol] | several | 6.2.1.2, 6.2.1.3 | BAABZL010000001_1_4392 or BAABZL010000001_1_556 | -
fatty-acid-CoA ligase (tetradecenoate transport via vectoral Co-A coupling) | ATP [cytosol] + CoA [cytosol] + H+ [extracellular space] + tetradecenoate [extracellular space] → PPi [cytosol] + H+ [cytosol] + AMP [cytosol] + Tetradecenoyl-CoA [cytosol] | several | 6.2.1.2, 6.2.1.3 | BAABZL010000001_1_4392 or BAABZL010000001_1_556 | -
fatty-acid-CoA ligase (hexadecanoate transport via vectoral Co-A coupling) | ATP [cytosol] + CoA [cytosol] + H+ [extracellular space] + Palmitate [extracellular space] → PPi [cytosol] + 2 H+ [cytosol] + AMP [cytosol] + Palmitoyl-CoA [cytosol] | several | 6.2.1.2, 6.2.1.3 | BAABZL010000001_1_4392 or BAABZL010000001_1_556 | -
fatty-acid-CoA ligase (hexadecenoate transport via vectoral Co-A coupling) | ATP [cytosol] + CoA [cytosol] + H+ [extracellular space] + hexadecenoate [extracellular space] → PPi [cytosol] + H+ [cytosol] + AMP [cytosol] + Hexadecenoyl-CoA [cytosol] | several | 6.2.1.2, 6.2.1.3 | BAABZL010000001_1_4392 or BAABZL010000001_1_556 | -
fatty-acid-CoA ligase (octadecanoate transport via vectoral Co-A coupling) | ATP [cytosol] + CoA [cytosol] + H+ [extracellular space] + ocdca [extracellular space] → PPi [cytosol] + 2 H+ [cytosol] + AMP [cytosol] + strcoa [cytosol] | several | 6.2.1.2, 6.2.1.3 | BAABZL010000001_1_4392 or BAABZL010000001_1_556 | -
fatty-acid-CoA ligase (octadecenoate transport via vectoral Co-A coupling) | ATP [cytosol] + CoA [cytosol] + H+ [extracellular space] + octadecenoate [extracellular space] → PPi [cytosol] + H+ [cytosol] + AMP [cytosol] + Octadecenoyl-CoA [cytosol] | several | 6.2.1.2, 6.2.1.3 | BAABZL010000001_1_4392 or BAABZL010000001_1_556 | -
fatty-acid-CoA ligase (hexanoate transport via vectoral Co-A coupling) | ATP [cytosol] + CoA [cytosol] + H+ [extracellular space] + Hexanoate [extracellular space] → PPi [cytosol] + 2 H+ [cytosol] + AMP [cytosol] + Hexanoyl-CoA [cytosol] | several | 6.2.1.2, 6.2.1.3 | BAABZL010000001_1_4392 or BAABZL010000001_1_556 | -
fatty-acid-CoA ligase (octanoate transport via vectoral Co-A coupling) | ATP [cytosol] + CoA [cytosol] + H+ [extracellular space] + octanoate [extracellular space] → PPi [cytosol] + 2 H+ [cytosol] + AMP [cytosol] + Octanoyl-CoA [cytosol] | several | 6.2.1.2, 6.2.1.3 | BAABZL010000001_1_4392 or BAABZL010000001_1_556 | -
octanoyl-CoA ligase | ATP + CoA + octanoate → PPi + H+ + AMP + Octanoyl-CoA | cytosol | 6.2.1.2, 6.2.1.3 | BAABZL010000001_1_4392 or BAABZL010000001_1_556 | -
fatty-acid--CoA ligase (octadecynoate) | ATP + CoA + octadecynoate → PPi + AMP + Octadecynoyl-CoA | cytosol | 6.2.1.2, 6.2.1.3 | BAABZL010000001_1_4392 or BAABZL010000001_1_556 | -
acyl-coenzyme A ligase | ATP + CoA + ocdca → PPi + H+ + AMP + strcoa | cytosol | 6.2.1.2, 6.2.1.3 | BAABZL010000001_1_4392 or BAABZL010000001_1_556 | -
acyl-coenzyme A ligase | ATP + CoA + ddca → PPi + H+ + AMP + Lauroyl-CoA | cytosol | 6.2.1.2, 6.2.1.3 | BAABZL010000001_1_4392 or BAABZL010000001_1_556 | -
fatty-acid--CoA ligase (decanoate), peroxisomal | ATP + CoA + Decanoate → PPi + H+ + AMP + Decanoyl-CoA | cytosol | 6.2.1.2, 6.2.1.3 | BAABZL010000001_1_4392 or BAABZL010000001_1_556 | -
fatty-acid--CoA ligase (Iso-C16:1) | ATP + CoA + Fatty acid (Iso-C16:1) ⇌ PPi + H+ + AMP + Iso-C16:1 CoA | cytosol | 6.2.1.2, 6.2.1.3 | BAABZL010000001_1_4392 or BAABZL010000001_1_556 | -
fatty-acid--CoA ligase (anteiso-C17:1) | ATP + CoA + Fatty acid (Anteiso-C17:1) ⇌ PPi + H+ + AMP + Anteiso-C17:1 CoA | cytosol | 6.2.1.2, 6.2.1.3 | BAABZL010000001_1_4392 or BAABZL010000001_1_556 | -
fatty-acid--CoA ligase (Iso-C17:1) | ATP + CoA + Fatty acid (Iso-C17:1) ⇌ PPi + H+ + AMP + Iso-C17:1 CoA | cytosol | 6.2.1.2, 6.2.1.3 | BAABZL010000001_1_4392 or BAABZL010000001_1_556 | -
fatty-acid--CoA ligase (Iso-C14:0) | ATP + CoA + fa1 → PPi + AMP + Iso-C14:0 CoA | cytosol | 6.2.1.2, 6.2.1.3 | BAABZL010000001_1_4392 or BAABZL010000001_1_556 | -
fatty-acid--CoA ligase (anteiso-C15:0) | ATP + CoA + fa4 → PPi + AMP + Anteiso-C15:0 CoA | cytosol | 6.2.1.2, 6.2.1.3 | BAABZL010000001_1_4392 or BAABZL010000001_1_556 | -
fatty-acid--CoA ligase (Iso-C15:0) | ATP + CoA + fa3 → PPi + AMP + Iso-C15:0 CoA | cytosol | 6.2.1.2, 6.2.1.3 | BAABZL010000001_1_4392 or BAABZL010000001_1_556 | -
fatty-acid--CoA ligase (Iso-C16:0) | ATP + CoA + fa6 → PPi + AMP + Iso-C16:0 CoA | cytosol | 6.2.1.2, 6.2.1.3 | BAABZL010000001_1_4392 or BAABZL010000001_1_556 | -
fatty-acid--CoA ligase (Iso-C17:0) | ATP + CoA + fa11 → PPi + AMP + Iso-C17:0 CoA | cytosol | 6.2.1.2, 6.2.1.3 | BAABZL010000001_1_4392 or BAABZL010000001_1_556 | -
acyl coa transferase (c18:1(c9)) | ATP + CoA + Oleate → PPi + H+ + AMP + cis-octadec-9-enoyl-coa | cytosol | 6.2.1.2, 6.2.1.3 | BAABZL010000001_1_4392 or BAABZL010000001_1_556 | -